One subsystem of AGORA2 Escherichia coli O104 H4 str Ec12 0466, a genome-scale metabolic model of Escherichia coli O104 H4 str Ec12 0466, version 2.01: 26 reactions and 38 genes.

- Citrate <-> cis-Aconitate + H2O in the cytosol. aconitase (half-reaction A, Citrate hydro-lyase) (EC 4.2.1.3), encoded by AK818_RS19480 or (AK818_RS00460 and AK818_RS00460).
- cis-Aconitate + H2O <-> Isocitrate in the cytosol. aconitase (half-reaction B, Isocitrate hydro-lyase) (EC 4.2.1.3), encoded by AK818_RS19480 or (AK818_RS00460 and AK818_RS00460).
- Isocitrate + NAD+ -> 2-Oxoglutarate + CO2 + NADH in the cytosol. isocitrate dehydrogenase NAD irreversible, no gene assigned.
- 2-Oxoglutarate + H+ + Thiamine diphosphate -> 3-Carboxy-1-hydroxypropyl-ThPP + CO2 in the cytosol. 2-oxoglutarate dehydrogenase (EC 1.2.4.2), encoded by 1240779.3.3895_13.peg or 1240779.3.4521_11.peg or 1240779.3.4522_12.peg.
- 3-Carboxy-1-hydroxypropyl-ThPP + lipoamide <-> S-Succinyldihydrolipoamide + Thiamine diphosphate in the cytosol. 3-Carboxy-1-hydroxypropyl-ThPP:lipoamide (EC 1.2.4.2), encoded by 1240779.3.3895_13.peg or 1240779.3.4521_11.peg or 1240779.3.4522_12.peg.
- Isocitrate + NADP+ -> 2-Oxoglutarate + CO2 + NADPH in the cytosol. Isocitrate Dehydrogenase (NADP) (EC 1.1.1.42), encoded by 1240779.3.5177_7.peg.
- Isocitrate -> glyoxylate + Succinate in the cytosol. Isocitrate lyase (EC 4.1.3.1), encoded by 1240779.3.3296_41.peg.
- FAD + Succinate -> FADH2 + Fumarate in the cytosol. succinate dehydrogenase, no gene assigned.
- Fumarate + Menaquinol 8 -> Menaquinone 8 + Succinate in the cytosol. fumarate reductase (EC 1.3.99.1), encoded by 1240779.3.3488_26.peg or 1240779.3.3489_24.peg.
- L-malate + Menaquinone 8 -> Menaquinol 8 + Oxaloacetate in the cytosol. Malate dehydrogenase (menaquinone 8 as acceptor) (EC 1.1.5.4), encoded by 1240779.3.1220_40.peg.
- L-malate + NAD+ <-> H+ + NADH + Oxaloacetate in the cytosol. Malate Dehydrogenase (EC 1.1.1.299, 1.1.1.37), encoded by 1240779.3.2395_38.peg or 1240779.3.4653_38.peg.
- ITP(3-) + Oxaloacetate -> CO2 + IDP(3-) + Phosphoenolpyruvate in the cytosol. ITP oxaloacetate carboxy lyase adding ITP phosphoenolpyruvate forming, irreversible, encoded by WP_000050117.1 or AK818_RS14185.
- Citrate + CoA + H+ <-> Acetyl-CoA + H2O + Oxaloacetate in the cytosol. Oxaloacetate synthase, reversible (EC 2.3.3.1, 2.3.3.3, 4.1.3.7), encoded by 1240779.3.4515.peg.
- ATP + Oxaloacetate -> ADP + CO2 + Phosphoenolpyruvate in the cytosol. phosphoenolpyruvate carboxykinase (EC 4.1.1.49), encoded by AK818_RS12735.
- Menaquinone 8 + Succinate -> Fumarate + Menaquinol 8 in the cytosol. succinate dehydrogenase (irreversible) (menaquinone8), encoded by 1240779.3.4517_29.peg or 1240779.3.4518_33.peg.
- 2-Demethylmenaquinol 8 + Fumarate -> 2-Demethylmenaquinone 8 + Succinate in the cytosol. fumarate reductase (EC 1.3.99.1), encoded by 1240779.3.3488_26.peg or 1240779.3.3489_24.peg.
- Ubiquinone-8 + Succinate -> Fumarate + Ubiquinol-8 in the cytosol. succinate dehydrogenase (irreversible) (EC 1.3.5.2), encoded by 1240779.3.4517_29.peg or 1240779.3.4518_33.peg.
- Fumarate + Ubiquinol-8 -> Ubiquinone-8 + Succinate in the cytosol. fumarate reductase (EC 1.3.99.1), no gene assigned.
- ATP + CoA + Succinate <-> ADP + phosphate + Succinyl-CoA in the cytosol. succinyl-CoA synthetase (ADP-forming) (EC 6.2.1.5), encoded by 1240779.3.4523_21.peg or 1240779.3.4524_20.peg.
- dihydrolipoamide + Succinyl-CoA -> S-Succinyldihydrolipoamide + CoA in the cytosol. succinyl-CoA:enzyme N6-(dihydrolipoyl)lysine S-succinyltransferase, irreversible, encoded by 1240779.3.3895_13.peg or 1240779.3.4521_11.peg or 1240779.3.4522_12.peg.
- Fumarate + H2O <-> L-malate in the cytosol. Fumarase (EC 4.2.1.2), encoded by 1240779.3.3414_34.peg or 1240779.3.3474_36.peg or 1240779.3.444_36.peg or 1240779.3.445_34.peg.
- FAD + L-malate -> FADH2 + Oxaloacetate in the cytosol. (S)-Malate:FAD oxidoreductase, irreversible, encoded by AK818_RS06230 or WP_000758086.1.
- L-malate + Ubiquinone-8 -> Oxaloacetate + Ubiquinol-8 in the cytosol. Malate dehydrogenase (ubiquinone 8 as acceptor) (EC 1.1.5.4), encoded by 1240779.3.1220_40.peg.
- L-malate + NAD+ -> CO2 + NADH + Pyruvate in the cytosol. malic enzyme (NAD) (EC 1.1.1.38), encoded by WP_000433475.1 or AK818_RS01345.
- Citrate -> Acetate + Oxaloacetate in the cytosol. Citrate Lyase (EC 4.1.3.6), encoded by AK818_RS22005 or AK818_RS22000 or AK818_RS22010.
- FADH2 + Ubiquinone-8 <-> FAD + Ubiquinol-8 in the cytosol. succinate dehyrdogenase (EC 1.3.99.1), encoded by ((AK818_RS17470 or AK818_RS22510) and (AK818_RS17475 or AK818_RS22505 or WP_000775540.1)) or AK818_RS22495 or AK818_RS22500.

Subsystem: Citric acid cycle